One subsystem of AGORA2 Enterococcus faecium E1636, a genome-scale metabolic model of Enterococcus faecium E1636, version 2.01: 3 reactions and 5 genes.

- Biotin amide + Water <-> Biotin + Ammonium in the cytosol. Biotin-amide amidohydrolase, encoded by EFME1636_RS06185.
- Holocarboxylase (biotin covalent bound to Lys residue of apoC) + ATP + Bicarbonate -> ADP + Carboxybiotin-carboxyl-carrier protein + proton + hydrogenphosphate in the cytosol. biotin-carboxyl-carrier-protein:carbon-dioxide ligase (ADP-forming), encoded by (EFME1636_RS09045 and unknown gene and EFME1636_RS17515 and EFME1636_RS09055) or WP_033615995.1.
- Biocytin + Water -> Biotin + L-lysine in the cytosol. Biotinidase (Biotin) (EC 3.5.1.12), encoded by EFME1636_RS06185. MetaNetX MNXR96331.

Genes: EFME1636_RS06185, EFME1636_RS09045, EFME1636_RS17515, EFME1636_RS09055, WP_033615995.1

Subsystem: Biotin metabolism